729.347 (emmamglass/PATHGENN): Fatty Acid Degradation
Organism: Parahaemophilus parainfluenzae
3 reactions and 3 genes.
The model file names no subsystems; reactions are grouped by the subsystem or pathway that their identifiers have in BiGG, VMH, KEGG or MetaCyc, so a group may be only a fragment of its pathway.
The model names genes by KEGG entries, such as hpaa:E5Q53_10180. These are probably homologs, not this organism's own genes.

reaction | equation | compartment | EC | gene rule | PMID
primary_alcohol:NAD+ oxidoreductase | 1-Alcohol + NAD <-> NADH + H+ + RCHO | cytosol | 1.1.1.1, 1.1.1.71 | hpaa:E5Q53_10180 | -
Aldehyde:NAD+ oxidoreductase | RCHO + H2O + NAD <-> Fatty acid + NADH + 2 H+ | cytosol | 1.2.1.3, 1.2.1.5 | aseg:NCTC10977_01488 | -
Probable Enoyl-Coa Hydratase/Isomerase | Crotonyl-CoA + H2O <-> (S)-3-Hydroxybutyryl-CoA | cytosol | 4.2.1.-, 4.2.1.17, 4.2.1.55 | dex:HWD60_13890 | -